One subsystem of MD2_refined (SystemsBioinformatics/pub-data), a genome-scale metabolic model of Lactiplantibacillus plantarum WCFS1: 5 reactions and 2 genes.

1. Phosphoglycolate phosphatase, EC 3.1.3.18
   2-Phosphoglycolate + H2O => Glycolate + Phosphate  (cytosol)
   Genes: lp_3078
   KEGG R01334; MetaNetX MNXR102543

2. Glycolate oxidase, EC 1.1.3.15
   Glycolate + O2 => Glyoxylate + Hydrogen peroxide  (cytosol)
   Genes: lp_0291
   KEGG R00475; MetaNetX MNXR100338

3. Glycolate oxidase
   Glycolate + Menaquinone 8 => Glyoxylate + Menaquinol 8  (cytosol)
   Genes: lp_0291
   MetaNetX MNXR100340

4. Glycolate oxidase
   2-Demethylmenaquinone 8 + Glycolate => 2-Demethylmenaquinol 8 + Glyoxylate  (cytosol)
   Genes: lp_0291
   MetaNetX MNXR100341

5. Glycolate oxidase
   Glycolate + Ubiquinone-8 => Glyoxylate + Ubiquinol-8  (cytosol)
   Genes: lp_0291
   MetaNetX MNXR100339

Subsystem: Glyoxylate Metabolism